KBase model GCF_000243135.2: Lysine degradation
Organism: Desulfitobacterium dichloroeliminans LMG P-21439
5 reactions and 5 genes.
The model file names no subsystems; reactions are grouped by the subsystem or pathway that their identifiers have in BiGG, VMH, KEGG or MetaCyc, so a group may be only a fragment of its pathway.

1. L-lysine carboxy-lyase (cadaverine-forming), EC 4.1.1.18
   L-Lysine + H+ => CO2 + Cadaverine  (cytosol)
   Genes: DESDI_RS00715
   KEGG R00462

2. 6-Amino-2-oxohexanoate cyclation
   2-Oxo-6-aminocaproate => H2O + H+ + delta1-Piperideine-2-carboxylate  (cytosol)
   KEGG R04175

3. L-Lysine 2,3-aminomutase, EC 5.4.3.2
   L-Lysine <=> L-beta-Lysine  (cytosol)
   Genes: DESDI_RS05105
   KEGG R00461

4. Butanoyl-CoA:(acceptor) 2,3-oxidoreductase, EC 1.3.1.44, 1.3.8.1
   NADH + H+ + Crotonyl-CoA => NAD + Butyryl-CoA  (cytosol)
   Genes: DESDI_RS09585 and DESDI_RS15805
   KEGG R01171

5. 5-Aminopentanamide amidohydrolase, EC 3.5.1.30
   H2O + 5-Aminopentanamide => NH3 + 5-Aminopentanoate  (cytosol)
   Genes: DESDI_RS01220
   KEGG R02273